AGORA2 Escherichia coli 3 3884: Citric acid cycle
Organism: Escherichia coli 3 3884
26 reactions and 38 genes.

1. aconitase (half-reaction A, Citrate hydro-lyase) (ACONTa), EC 4.2.1.3
   Citrate <=> cis-Aconitate + H2O  (cytosol)
   Genes: EC33884_RS21915 or (EC33884_RS05985 and EC33884_RS05985)
   MetaNetX MNXR443

2. aconitase (half-reaction B, Isocitrate hydro-lyase) (ACONTb), EC 4.2.1.3
   cis-Aconitate + H2O <=> Isocitrate  (cytosol)
   Genes: EC33884_RS21915 or (EC33884_RS05985 and EC33884_RS05985)
   MetaNetX MNXR30609

3. isocitrate dehydrogenase NAD irreversible (ICDHxi)
   Isocitrate + NAD+ => 2-Oxoglutarate + CO2 + NADH  (cytosol)

4. 2-oxoglutarate dehydrogenase (r0163c), EC 1.2.4.2
   2-Oxoglutarate + H+ + Thiamine diphosphate => 3-Carboxy-1-hydroxypropyl-ThPP + CO2  (cytosol)
   Genes: 869689.4.1848_12.peg or 869689.4.1849_11.peg or 869689.4.4271_13.peg
   MetaNetX MNXR70375

5. 3-Carboxy-1-hydroxypropyl-ThPP:lipoamide (3CARLPDH), EC 1.2.4.2
   3-Carboxy-1-hydroxypropyl-ThPP + lipoamide <=> S-Succinyldihydrolipoamide + Thiamine diphosphate  (cytosol)
   Genes: 869689.4.1848_12.peg or 869689.4.1849_11.peg or 869689.4.4271_13.peg
   MetaNetX MNXR79613

6. Isocitrate Dehydrogenase (NADP) (ICDHy), EC 1.1.1.42
   Isocitrate + NADP+ => 2-Oxoglutarate + CO2 + NADPH  (cytosol)
   Genes: 869689.4.1359_7.peg

7. Isocitrate lyase (ICL), EC 4.1.3.1
   Isocitrate => glyoxylate + Succinate  (cytosol)
   Genes: 869689.4.4772_41.peg
   MetaNetX MNXR31733

8. succinate dehydrogenase (SUCD1i)
   FAD + Succinate => FADH2 + Fumarate  (cytosol)

9. fumarate reductase (FRD2), EC 1.3.99.1
   Fumarate + Menaquinol 8 => Menaquinone 8 + Succinate  (cytosol)
   Genes: 869689.4.4621_24.peg or 869689.4.4622_26.peg
   MetaNetX MNXR26704

10. Malate dehydrogenase (menaquinone 8 as acceptor) (MDH3), EC 1.1.5.4
   L-malate + Menaquinone 8 => Menaquinol 8 + Oxaloacetate  (cytosol)
   Genes: 869689.4.3475_40.peg
   MetaNetX MNXR26688

11. Malate Dehydrogenase (MDH), EC 1.1.1.299, 1.1.1.37
   L-malate + NAD+ <=> H+ + NADH + Oxaloacetate  (cytosol)
   Genes: 869689.4.1777_38.peg or 869689.4.2822_38.peg
   Rhea 21435; KEGG R00342; MetaNetX MNXR101439

12. ITP oxaloacetate carboxy lyase adding ITP phosphoenolpyruvate forming, irreversible (OAACLi)
   ITP(3-) + Oxaloacetate => CO2 + IDP(3-) + Phosphoenolpyruvate  (cytosol)
   Genes: EC33884_RS16610

13. Oxaloacetate synthase, reversible (OAASr), EC 2.3.3.1, 2.3.3.3, 4.1.3.7
   Citrate + CoA + H+ <=> Acetyl-CoA + H2O + Oxaloacetate  (cytosol)
   Genes: 869689.4.1855.peg
   MetaNetX MNXR1298

14. phosphoenolpyruvate carboxykinase (PPCK), EC 4.1.1.49
   ATP + Oxaloacetate => ADP + CO2 + Phosphoenolpyruvate  (cytosol)
   Genes: EC33884_RS15325

15. succinate dehydrogenase (irreversible) (menaquinone8) (SUCDimq)
   Menaquinone 8 + Succinate => Fumarate + Menaquinol 8  (cytosol)
   Genes: 869689.4.1852_33.peg or 869689.4.1853_29.peg

16. fumarate reductase (FRD3), EC 1.3.99.1
   2-Demethylmenaquinol 8 + Fumarate => 2-Demethylmenaquinone 8 + Succinate  (cytosol)
   Genes: 869689.4.4621_24.peg or 869689.4.4622_26.peg
   MetaNetX MNXR69006

17. succinate dehydrogenase (irreversible) (SUCDi), EC 1.3.5.2
   Ubiquinone-8 + Succinate => Fumarate + Ubiquinol-8  (cytosol)
   Genes: 869689.4.1852_33.peg or 869689.4.1853_29.peg
   MetaNetX MNXR69008

18. fumarate reductase (FRD7), EC 1.3.99.1
   Fumarate + Ubiquinol-8 => Ubiquinone-8 + Succinate  (cytosol)

19. succinyl-CoA synthetase (ADP-forming) (SUCOAS), EC 6.2.1.5
   ATP + CoA + Succinate <=> ADP + phosphate + Succinyl-CoA  (cytosol)
   Genes: 869689.4.1846_20.peg or 869689.4.1847_21.peg
   MetaNetX MNXR4958

20. succinyl-CoA:enzyme N6-(dihydrolipoyl)lysine S-succinyltransferase, irreversible (r0556ci)
   dihydrolipoamide + Succinyl-CoA => S-Succinyldihydrolipoamide + CoA  (cytosol)
   Genes: 869689.4.1848_12.peg or 869689.4.1849_11.peg or 869689.4.4271_13.peg

21. Fumarase (FUM), EC 4.2.1.2
   Fumarate + H2O <=> L-malate  (cytosol)
   Genes: 869689.4.4636_36.peg or 869689.4.4654_34.peg or 869689.4.479_36.peg or 869689.4.480_34.peg
   Rhea 12463; KEGG R01082; MetaNetX MNXR99705

22. (S)-Malate:FAD oxidoreductase, irreversible (MALFADOi)
   FAD + L-malate => FADH2 + Oxaloacetate  (cytosol)
   Genes: WP_000758074.1 or EC33884_RS17910

23. Malate dehydrogenase (ubiquinone 8 as acceptor) (MDH2), EC 1.1.5.4
   L-malate + Ubiquinone-8 => Oxaloacetate + Ubiquinol-8  (cytosol)
   Genes: 869689.4.3475_40.peg
   MetaNetX MNXR69427

24. malic enzyme (NAD) (ME1), EC 1.1.1.38
   L-malate + NAD+ => CO2 + NADH + Pyruvate  (cytosol)
   Genes: WP_000433475.1 or EC33884_RS05065
   MetaNetX MNXR3470

25. Citrate Lyase (CITL), EC 4.1.3.6
   Citrate => Acetate + Oxaloacetate  (cytosol)
   Genes: EC33884_RS10035 or EC33884_RS10040 or EC33884_RS10030
   Rhea 10763; KEGG R00362; MetaNetX MNXR96731

26. succinate dehyrdogenase (SUCD4), EC 1.3.99.1
   FADH2 + Ubiquinone-8 <=> FAD + Ubiquinol-8  (cytosol)
   Genes: ((EC33884_RS09505 or EC33884_RS23740) and (EC33884_RS23475 or EC33884_RS09510 or WP_000775540.1 or EC33884_RS23735)) or EC33884_RS09520 or EC33884_RS09515
   MetaNetX MNXR84240

Genes: 869689.4.1848_12.peg, 869689.4.1849_11.peg, 869689.4.4271_13.peg, EC33884_RS21915, EC33884_RS05985, EC33884_RS10035, EC33884_RS10040, EC33884_RS10030, 869689.4.4621_24.peg, 869689.4.4622_26.peg, 869689.4.4636_36.peg, 869689.4.4654_34.peg, 869689.4.479_36.peg, 869689.4.480_34.peg, 869689.4.1359_7.peg, 869689.4.4772_41.peg, WP_000758074.1, EC33884_RS17910, 869689.4.1777_38.peg, 869689.4.2822_38.peg, 869689.4.3475_40.peg, WP_000433475.1, EC33884_RS05065, EC33884_RS16610, 869689.4.1855.peg, EC33884_RS15325, EC33884_RS09505, EC33884_RS23740, EC33884_RS23475, EC33884_RS09510, WP_000775540.1, EC33884_RS23735, EC33884_RS09520, EC33884_RS09515, 869689.4.1852_33.peg, 869689.4.1853_29.peg, 869689.4.1846_20.peg, 869689.4.1847_21.peg